One subsystem of 1232659.5 (emmamglass/Bacterial_Pathogens_GENRE_Database), a genome-scale metabolic model of Haemophilus influenzae 2019: 4 reactions and 3 genes.
The model file names no subsystems; reactions are grouped by the subsystem or pathway that their identifiers have in BiGG, VMH, KEGG or MetaCyc, so a group may be only a fragment of its pathway.
Gene identifiers with a prefix, such as hiw:NTHI477_01139, appear to be sequence matches in KEGG and can belong to other species.

- Aldophosphamide + GSH <-> 4-Glutathionyl cyclophosphamide + H2O in the cytosol. 4-Glutathionyl Cyclophosphamide Hydrolase (EC 2.5.1.18), encoded by hiw:NTHI477_01139 or cmp:Cha6605_2176.
- 2-Phenyl-1,3-propanediol monocarbamate + NAD <-> 3-Carbamoyl-2-phenylpropionaldehyde + NADH + H+ in the cytosol. 2-phenyl-1,3-propanediol monocarbamate:NAD+ oxidoreductase (EC 1.1.1.1), encoded by hiq:CGSHiGG_03525.
- 4-Hydroxy-5-phenyltetrahydro-1,3-oxazin-2-one + NAD -> 5-Phenyl-1,3-oxazinane-2,4-dione + NADH + H+ in the cytosol. 4-hydroxy-5-phenyltetrahydro-1,3-oxazin-2-one:NAD+ oxidoreductase (EC 1.1.1.1), encoded by hiq:CGSHiGG_03525.
- NADH + H+ + Aldophosphamide <-> Alcophosphamide + NAD in the cytosol. alcophosphamide:NAD+ oxidoreductase (EC 1.1.1.1), encoded by hiq:CGSHiGG_03525.

Subsystem: Drug metabolism - cytochrome P450